One subsystem of AGORA2 Salmonella enterica subsp enterica serovar Agona str 27 O 98, a genome-scale metabolic model of Salmonella enterica subsp enterica serovar Agona str 27 O 98, version 2.01: 10 reactions and 21 genes.

1. 2-dehydro-3-deoxy-6-phosphogalactonate aldolase, EC 4.1.2.21
   2-Dehydro-3-deoxy-D-galactonate 6-phosphate <-> Glyceraldehyde 3-phosphate + Pyruvate  (cytosol)
   Genes: SA27_RS24800

2. galactose-6-phosphate isomerase, EC 5.3.1.26
   6-Phospho-D-galactose <-> D-Tagatose 6-phosphate  (cytosol)
   Genes: SA27_RS08000 or WP_000151705.1

3. Galactitol-1-phosphate dehydrogenase, EC 1.1.1.251
   Galactitol 1-phosphate + NAD+ <-> H+ + NADH + D-Tagatose 6-phosphate  (cytosol)
   Genes: (SA27_RS11155 or WP_000844173.1 or WP_000866539.1 or SA27_RS14390 or WP_000869376.1 or SA27_RS14400) or (WP_000844173.1 or SA27_RS11155 or SA27_RS14400 or WP_000869376.1 or SA27_RS14390 or WP_000866539.1)

4. Galactokinase, EC 2.7.1.6
   ATP + D-Galactose -> ADP + D-galactopyranose 1-phosphate + H+  (cytosol)
   Genes: SA27_RS24270 or WP_001049357.1

5. Galactose-1-Phosphate Uridylyltransferase, EC 2.7.7.10, 2.7.7.64
   D-galactopyranose 1-phosphate + H+ + UTP <-> Diphosphate + UDP-D-galactose(2-)  (cytosol)
   Genes: SA27_RS24265 or WP_000187473.1

6. UDPglucose 4-Epimerase, EC 5.1.3.2
   UDPglucose <-> UDP-D-galactose(2-)  (cytosol)
   Genes: SA27_RS16345 or WP_001265467.1 or SA27_RS24260

7. UDPglucose-Hexose-1-Phosphate Uridylyltransferase, EC 2.7.7.12
   D-galactopyranose 1-phosphate + UDPglucose <-> D-Glucose 1-phosphate + UDP-D-galactose(2-)  (cytosol)

8. UTP-Glucose-1-Phosphate Uridylyltransferase, EC 2.7.7.9
   D-Glucose 1-phosphate + H+ + UTP <-> Diphosphate + UDPglucose  (cytosol)
   Genes: WP_000981469.1 or SA27_RS16300 or WP_000729450.1 or SA27_RS14340

9. galactitol-1-phosphate:NAD+ oxidoreductase
   Galactitol 1-phosphate + NAD+ <-> L-Tagatose 6-phosphate + NADH  (cytosol)
   Genes: WP_000844173.1 or SA27_RS11155 or SA27_RS14400 or WP_000869376.1 or SA27_RS14390 or WP_000866539.1

10. 1,4-Lactone hydroxyacylhydrolase
   1,4-Lactone + H2O <-> 4-Hydroxyacid + H+  (cytosol)
   Genes: WP_000560527.1

Subsystem: Galactose metabolism